Riboflavin metabolism in an organism or community that the file does not name
Subsystem of . (ModelSEED/MicrobiomeNotebooks), a genome-scale metabolic model of an organism or community that the file does not name. It holds 10 reactions and 6 genes.
The model file names no subsystems; reactions are grouped by the subsystem or pathway that their identifiers have in BiGG, VMH, KEGG or MetaCyc, so a group may be only a fragment of its pathway.

reaction | equation | compartment | EC | gene rule | PMID
rxn05040_c0: D-ribulose 5-phosphate formate-lyase (L-3,4-dihydroxybutan-2-one 4-phosphate-forming) | D-Ribulose5-phosphate => Formate + H+ + 3-4-dihydroxy-2-butanone4-phosphate | cytosol | 4.1.99.12 | MHBJAE_06085 or MHBJAE_08485 | -
rxn03080_c0: 5-amino-6-(D-ribitylamino)uracil butanedionetransferase | 4--1-D-Ribitylamino-5-aminouracil + 3-4-dihydroxy-2-butanone4-phosphate => 2 H2O + Phosphate + H+ + 6-7-Dimethyl-8--1-D-ribityllumazine | cytosol | 2.5.1.78 | MHBJAE_07655 | -
rxn00048_c0: 6,7-Dimethyl-8-(1-D-ribityl)lumazine:6,7-dimethyl-8-(1-D-ribityl)lumazine 2,3-butanediyltransferase | H+ + 2 6-7-Dimethyl-8--1-D-ribityllumazine => Riboflavin + 4--1-D-Ribitylamino-5-aminouracil | cytosol | 2.5.1.9 | MHBJAE_17460 | -
rxn00392_c0: ATP:riboflavin 5'-phosphotransferase | ATP + Riboflavin <=> ADP + FMN + H+ | cytosol | 2.7.1.26 | MHBJAE_02340 | -
rxn00122_c0: ATP:FMN adenylyltransferase | ATP + FMN => PPi + FAD | cytosol | 2.7.7.2 | MHBJAE_02340 | -
rxn00300_c0: GTP 7,8-8,9-dihydrolase (diphosphate-forming) | 3 H2O + GTP => PPi + Formate + 3 H+ + 2,5-Diamino-6-(5'-phosphoribosylamino)-4-pyrimidineone | cytosol | 3.5.4.25 | MHBJAE_06085 | -
rxn02475_c0: 2,5-Diamino-6-hydroxy-4-(5-phosphoribosylamino)-pyrimidine 2-aminohydrolase | H2O + H+ + 2,5-Diamino-6-(5'-phosphoribosylamino)-4-pyrimidineone => NH3 + 5-Amino-6--5-phosphoribosylaminouracil | cytosol | 3.5.4.26 | MHBJAE_05700 | -
rxn02474_c0: 5-amino-6-(5-phosphoribitylamino)uracil:NADP+ 1'-oxidoreductase | NADP + 5-Amino-6--5-phosphoribitylaminouracil <=> NADPH + H+ + 5-Amino-6--5-phosphoribosylaminouracil | cytosol | 1.1.1.193 | MHBJAE_05700 | -
rxn10506_c0: 2,5-diamino-6-ribitylamino-4(3H)-pyrimidinone 5'-phosphate deaminase | H2O + H+ + 2,5-diamino-6-ribitylamino-4(3H)-pyrimidinone 5'-phosphate => NH3 + 5-Amino-6--5-phosphoribitylaminouracil | cytosol | 3.5.4.- | MHBJAE_05700 | -
rxn05039_c0: pyrimidine phosphatase | H2O + 5-Amino-6--5-phosphoribitylaminouracil => Phosphate + 4--1-D-Ribitylamino-5-aminouracil | cytosol | 3.1.3.-, 3.1.3.104 | - | -

Genes: MHBJAE_06085, MHBJAE_08485, MHBJAE_02340, MHBJAE_07655, MHBJAE_17460, MHBJAE_05700